Organism: Saccharomyces cerevisiae
Category: Metabolite Pathway / Metabolic

## Summary
The biosynthesis of cardiolipin (CL) begins in the endoplasmic reticulum. Glycerone phosphate interacts with an NADPH resulting in the release of NADP and glycerol 3-phosphate. Glycerol 3-phosphate reacts with glycerol-3-phosphate O-acyltransferase resulting in the release of 1-acyl-sn-glycerol 3-phosphate (lysophosphatidic acid or LysoPA). The resulting compound reacts with an acyl-CoA via lysophosphatidate acyltransferase, resulting in the release of a phosphatidic acid (PA or 1,2-diacyl-sn-glycerol 3-phosphate). Phosphatidic acid is transported to the mitochondrial outer membrane. Once in, it gets transported into the mitochondrial inner membrane. The phosphatidic acid reacts with cytidine triphosphate through a phosphatidate cytidyltransferase resulting in the release of a CDP-diacylglycerol (CDP-DG). The resulting compound reacts with a glycerol 3-phosphate through a CDP-diacylglycerol-glycerol-3-phosphate 3-phosphatidyltransferase resulting in the release of cytidine monophosphate and phosphatidylglycerophosphate (PGP). PGP reacts with phosphatidylglycerophosphatase GEP4 resulting in the release of phosphatidylglycerol (PG). PG reacts with a CDP-DG through a cardiolipin synthase resulting in the release of CL and cytidine monophosphate. Cardiolipin remodelling begins with the removal of an acyl chain to form 1-monolysocardiolipin (1-MLCL) via the lipase Cld1p. This is followed by the enzyme Taz1p transferring an acyl chain from a phospholipid (e.g. phosphatidylcholine) to reform cardiolipin.

## Proteins
Glycerol-3-phosphate O-acyltransferase 2 (GPT2, P36148); Glycerol-3-phosphate O-acyltransferase 1 (SCT1, P32784); acyl-CoA:lyso-phospholipid acyltransferase (ALE1, Q08548); Probable 1-acyl-sn-glycerol-3-phosphate acyltransferase (SLC1, P33333); Lipase 4 (TGL4, P36165); Lysophosphatidic acid:oleoyl-CoA acyltransferase 1 (LOA1, Q06508); Lipase 5 (TGL5, Q12043); CDP-diacylglycerol--glycerol-3-phosphate 3-phosphatidyltransferase (PGS1, P25578); Phosphatidate cytidylyltransferase, mitochondrial (TAM41, P53230); Phosphatidylglycerophosphatase GEP4, mitochondrial (GEP4, P38812); Protein UPS1, mitochondrial (UPS1, Q05776); Mitochondrial distribution and morphology protein 34 (MDM34, P53083); Phosphatidate cytidylyltransferase (CDS1, P38221); Mitochondrial distribution and morphology protein 35 (MDM35, O60200); Maintenance of mitochondrial morphology protein 1 (MMM1, P41800); Mitochondrial distribution and morphology protein 10 (MDM10, P18409); Mitochondrial distribution and morphology protein 12 (MDM12, Q92328); Cardiolipin synthase (CMP-forming) (CRD1, Q07560); lipase Cldp1 (CENPK1137D_3078, N1P9W4); transacylase Taz1p (CENPK1137D_1833, N1NWI7)

## Metabolites
(2E)-Hexadecenoyl-CoA; 1-MLCL(0:0/16:0/16:0/16:0); 1-palmitoylglycerol 3-phosphate; 2-MLCL(16:0/16:0/16:0/0:0); CDP-DG(10:0/10:0); CDP-DG(22:1(9Z)/26:0); CL(10:0/10:0/22:1(9Z)/26:0); Coenzyme A; Cytidine monophosphate; Cytidine triphosphate; Glycerol 3-phosphate; Glycerone phosphate; Hydrogen Ion; NADP; NADPH; PA(10:0/10:0); PG(10:0/10:0); PGP(10:0/10:0); Palmityl-CoA; Phosphate; Pyrophosphate; Water

## Steps
1. Hydrogen Ion + Glycerone phosphate + NADPH => NADP + Glycerol 3-phosphate
2. (2E)-Hexadecenoyl-CoA + Glycerol 3-phosphate => Coenzyme A + 1-palmitoylglycerol 3-phosphate; catalysed by Glycerol-3-phosphate O-acyltransferase (GPT2, SCT1)
3. Palmityl-CoA + 1-palmitoylglycerol 3-phosphate => Coenzyme A + PA(10:0/10:0); catalysed by oleoyl-CoA: lysophosphatidate acyltransferase (LOA1, ALE1, TGL4, SLC1, TGL5)
4. Transport: PA(10:0/10:0) [Mitochondrial Outer Membrane] => PA(10:0/10:0) [Inner Membrane]; transporter: Ups1/Mdm35p heterodimer (UPS1, MDM35)
5. Transport: PA(10:0/10:0) [Endoplasmic Reticulum] => PA(10:0/10:0) [Mitochondrial Outer Membrane]; transporter: ERMES COMPLEX (MMM1, MDM12, MDM10, MDM34)
6. Cytidine triphosphate + Hydrogen Ion + PA(10:0/10:0) => CDP-DG(10:0/10:0) + Pyrophosphate; catalysed by Phosphatidate cytidylyltransferase (CDS1, TAM41); EC 2.7.7.41
7. CDP-DG(10:0/10:0) + Glycerol 3-phosphate => Cytidine monophosphate + PGP(10:0/10:0) + Hydrogen Ion; catalysed by CDP-diacylglycerol--glycerol-3-phosphate 3-phosphatidyltransferase (PGS1); EC 2.7.8.5
8. PGP(10:0/10:0) + Water => PG(10:0/10:0) + Phosphate; catalysed by Phosphatidylglycerophosphatase GEP4, mitochondrial (GEP4); EC 3.1.3.27
9. PG(10:0/10:0) + CDP-DG(22:1(9Z)/26:0) => Cytidine monophosphate + Hydrogen Ion + CL(10:0/10:0/22:1(9Z)/26:0); catalysed by Cardiolipin synthase (CMP-forming) (CRD1); EC 2.7.8.41
10. CL(10:0/10:0/22:1(9Z)/26:0) => CL(10:0/10:0/22:1(9Z)/26:0) (the change is not specified)
11. CL(10:0/10:0/22:1(9Z)/26:0) => 1-MLCL(0:0/16:0/16:0/16:0); catalysed by lipase Cldp1 (CENPK1137D_3078)
12. 1-MLCL(0:0/16:0/16:0/16:0) => 2-MLCL(16:0/16:0/16:0/0:0)
13. 2-MLCL(16:0/16:0/16:0/0:0) => 2-MLCL(16:0/16:0/16:0/0:0) (the change is not specified)
14. 2-MLCL(16:0/16:0/16:0/0:0) => CL(10:0/10:0/22:1(9Z)/26:0); catalysed by transacylase Taz1p (CENPK1137D_1833)

## References
PMID 8196651, PMID 7961476, PMID 15210723, PMID 7476212, PMID 8789261, PMID 9169874, PMID 11544256, PMID 8196765, PMID 24374639, PMID 7608137, PMID 1332308, PMID 8972579, PMID 8203164

Pathway: Cardiolipin Biosynthesis CL(10:0/10:0/22:1(9Z)/26:0) (SMP0002889, PW003687)